One subsystem of AGORA2 Bacteroides sp 3 1 40A, a genome-scale metabolic model of Bacteroides sp 3 1 40A, version 2.01: 67 reactions and 39 genes.

- 2,3-cyclic UMP(1-) + Water => 3-UMP(2-) + proton in the cytosol. 2,3-Cyclic UMP 3-nucleotidohydrolase (EC 3.1.4.16), encoded by 469593.3.peg.3998 or 469593.3.peg.4196.
- 2,3-Cyclic CMP + Water => 3-cmp + proton in the cytosol. 2,3-Cyclic CMP 3-nucleotidohydrolase (EC 3.1.4.16), encoded by 469593.3.peg.3998 or 469593.3.peg.4196.
- 2,3-Cyclic AMP + Water => 3-AMP(2-) + proton in the cytosol. 2,3-Cyclic AMP 3-nucleotidohydrolase (EC 3.1.4.16), encoded by 469593.3.peg.3998 or 469593.3.peg.4196.
- 2,3-Cyclic GMP + Water => 3-GMP + proton in the cytosol. 2,3-Cyclic GMP 3-nucleotidohydrolase (EC 3.1.4.16), encoded by 469593.3.peg.3998 or 469593.3.peg.4196.
- AMP + ATP <=> 2 ADP in the cytosol. Adenylate Kinase (EC 2.7.4.3), encoded by 469593.3.4711_17.peg or 469593.3.4712_17.peg.
- AMP + GTP <=> ADP + GDP in the cytosol. Adentylate Kinase (GTP) (EC 2.7.4.10, 2.7.4.4), encoded by 469593.3.4711_17.peg or 469593.3.4712_17.peg.
- ADPribose + Water => AMP + 2 proton + alpha-D-Ribose 5-phosphate in the cytosol. ADPribose Diphosphatase (EC 3.6.1.13), encoded by 469593.3.peg.1034.
- Adenylylselenate + ATP => 3-Phosphoadenylylselenate + ADP + proton in the cytosol. Adenylyl-Selenate Kinase (EC 2.7.1.25), encoded by 469593.3.peg.2688.
- L-aspartate + GTP + IMP => N6-(1,2-Dicarboxyethyl)-AMP + GDP + 2 proton + hydrogenphosphate in the cytosol. Adenylosuccinate Synthase (EC 6.3.4.4), encoded by 469593.3.4121.peg.
- AMP + Water => Adenine + alpha-D-Ribose 5-phosphate in the cytosol. AMP nucleosidase (EC 3.2.2.4), encoded by 469593.3.peg.1095.
- Adenosine + hydrogenphosphate <=> Adenine + alpha-D-Ribose 1-phosphate in the cytosol. Purine-Nucleoside Phosphorylase (Adenosine) (EC 2.4.2.1), encoded by 469593.3.peg.1876 or 469593.3.peg.6.
- hydrogenphosphate + xanthosine <=> alpha-D-Ribose 1-phosphate + Xanthine in the cytosol. Purine-Nucleoside Phosphorylase (Xanthosine) (EC 2.4.2.-, 2.4.2.1), encoded by 469593.3.peg.1876 or 469593.3.peg.6.
- Water + adenosine 3,5-bismonophosphate(4-) => AMP + hydrogenphosphate in the cytosol. 3, 5-Bisphosphate Nucleotidase (EC 3.1.3.7, 3.1.3.97), encoded by 469593.3.peg.2686.
- ATP + Cytidine => ADP + CMP + proton in the cytosol. ATPcytidine 5-Phosphotransferase (EC 2.7.1.213, 2.7.1.48), encoded by 469593.3.peg.2437 or 469593.3.peg.576.
- Cytidine + GTP => CMP + GDP + proton in the cytosol. cytidine kinase (GTP) (EC 2.7.1.213, 2.7.1.48), encoded by 469593.3.peg.2437 or 469593.3.peg.576.
- ATP + CMP <=> ADP + CDP in the cytosol. Cytidylate Kinase (CMP) (EC 2.7.4.14, 2.7.4.25), encoded by 469593.3.peg.2701 or 469593.3.peg.4464.
- AMP + CTP <=> ADP + CDP in the cytosol. adenylate kinase (CTP), encoded by 469593.3.4711_17.peg or 469593.3.4712_17.peg.
- ATP + CDP <=> ADP + CTP in the cytosol. Nucleoside-Diphosphate Kinase (ATP:CDP) (EC 2.7.4.6), encoded by 469593.3.peg.471.
- CTP + Reduced thioredoxin => dCTP + Water + Oxidized thioredoxin in the cytosol. ribonucleoside-triphosphate reductase (CTP) (EC 1.17.4.2), encoded by 469593.3.peg.4683.
- AMP + dCTP <=> ADP + dCDP in the cytosol. adenylate kinase (dCTP), encoded by 469593.3.4711_17.peg or 469593.3.4712_17.peg.
- ATP + dCMP <=> ADP + dCDP in the cytosol. Cytidylate Kinase (dCMP) (EC 2.7.4.13, 2.7.4.14, 2.7.4.25), encoded by 469593.3.peg.2701 or 469593.3.peg.4464.
- ATP + dCDP <=> ADP + dCTP in the cytosol. Nucleoside-Diphosphate Kinase (ATP:dCDP) (EC 2.7.4.6), encoded by 469593.3.peg.471.
- CDP + Reduced thioredoxin => dCDP + Water + Oxidized thioredoxin in the cytosol. Ribonucleoside-Diphosphate Reductase (CDP) (EC 1.17.4.1), encoded by 469593.3.peg.1552 and 469593.3.peg.1553.
- ATP + dGMP <=> ADP + dGDP in the cytosol. Deoxyguanylate Kinase (dGMP:ATP) (EC 2.7.4.12, 2.7.4.13, 2.7.4.8), encoded by 469593.3.peg.4672.
- AMP + dGTP <=> ADP + dGDP in the cytosol. adenylate kinase (dGTP), encoded by 469593.3.4711_17.peg or 469593.3.4712_17.peg.
- ATP + dGDP <=> ADP + dGTP in the cytosol. Nucleoside-Diphosphate Kinase (ATP:dGDP) (EC 2.7.4.6), encoded by 469593.3.peg.471.
- dGTP + Water => Deoxyguanosine + triphosphate(5-) in the cytosol. Nucleoside triphosphate tripolyhydrolase (EC 3.1.5.1), encoded by 469593.3.peg.3778 or 469593.3.peg.593.
- AMP + triphosphate(5-) <=> ADP + Diphosphate in the cytosol. adenylate kinase (Inorganic triphosphate) (EC 2.7.4.3), encoded by 469593.3.peg.4711 and 469593.3.peg.4712.
- ATP + Deoxyuridine => ADP + dUMP + proton in the cytosol. Deoxyuridine Kinase (ATP:Deoxyuridine) (EC 2.7.1.145, 2.7.1.21), encoded by 469593.3.peg.3914.
- dUMP + 5,10-Methylenetetrahydrofolate => 7,8-Dihydrofolate + dTMP in the cytosol. Thymidylate Synthase (EC 2.1.1.45), encoded by 469593.3.4476_20.peg.
- ATP + dTMP => ADP + dTDP in the cytosol. DTMP Kinase (EC 2.7.4.12, 2.7.4.13, 2.7.4.9), no gene assigned.
- AMP + dTTP <=> ADP + dTDP in the cytosol. adenylate kinase (dTTP), encoded by 469593.3.4711_17.peg or 469593.3.4712_17.peg.
- ATP + dTDP <=> ADP + dTTP in the cytosol. Nucleoside-Diphosphate Kinase (ATP:dTDP) (EC 2.7.4.6), encoded by 469593.3.peg.471.
- ATP + dUMP <=> ADP + dUDP in the cytosol. ATP:dUMP Phosphotransferase (EC 3.2.1.18), encoded by 469593.3.peg.3943.
- AMP + dUTP <=> ADP + dUDP in the cytosol. adenylate kinase (dUTP), encoded by 469593.3.4711_17.peg or 469593.3.4712_17.peg.
- ATP + dUDP <=> ADP + dUTP in the cytosol. Nucleoside-Diphosphate Kinase (ATP:dUDP) (EC 2.7.4.6), encoded by 469593.3.peg.471.
- Deoxyuridine + hydrogenphosphate <=> 2-Deoxy-D-ribose 1-phosphate + uracil in the cytosol. Deoxyuridine Phosphorylase (EC 2.4.2.1, 2.4.2.2, 2.4.2.3, 2.4.2.4), encoded by 469593.3.peg.1876 or 469593.3.peg.6.
- Water + IMP + Nicotinamide adenine dinucleotide => proton + Nicotinamide adenine dinucleotide - reduced + Xanthosine 5-phosphate in the cytosol. IMP Dehydrogenase (EC 1.1.1.205), encoded by 469593.3.2018_19.peg or 469593.3.2019_19.peg.
- ATP + L-glutamine + Water + Xanthosine 5-phosphate => AMP + L-glutamate + GMP + 2 proton + Diphosphate in the cytosol. GMP Synthase (EC 6.3.5.2), encoded by 469593.3.2678_17.peg.
- ATP + GMP <=> ADP + GDP in the cytosol. Guanylate Kinase (GMP:ATP) (EC 2.7.4.8), encoded by 469593.3.peg.4672.
- dATP + GMP <=> dADP + GDP in the cytosol. guanylate kinase (GMPdATP) (EC 2.7.4.8), encoded by 469593.3.peg.4672.
- AMP + dATP <=> ADP + dADP in the cytosol. adenylate kinase (dATP), encoded by 469593.3.4711_17.peg or 469593.3.4712_17.peg.
- ATP + dADP <=> ADP + dATP in the cytosol. Nucleoside-Diphosphate Kinase (ATP:dADP) (EC 2.7.4.6), encoded by 469593.3.peg.471.
- ATP + dAMP(2-) <=> ADP + dADP in the cytosol. ATP:AMP Phosphotransferase Ec:2.7.4.11, encoded by 469593.3.peg.4711 and 469593.3.peg.4712.
- GMP + Water => Guanosine + hydrogenphosphate in the cytosol. 5-Nucleotidase (GMP) (EC 3.1.3.5), encoded by (469593.3.peg.3724 and 469593.3.peg.3725 and 469593.3.peg.3726) or 469593.3.peg.3998.
- Water + Xanthosine 5-phosphate => hydrogenphosphate + xanthosine in the cytosol. 5-Nucleotidase (XMP) (EC 3.1.3.5), encoded by (469593.3.peg.3724 and 469593.3.peg.3725 and 469593.3.peg.3726) or 469593.3.peg.3998.
- ATP + GDP <=> ADP + GTP in the cytosol. Nucleoside-Diphosphate Kinase (ATP:GDP) (EC 2.7.4.6), encoded by 469593.3.peg.471.
- ATP + UDP <=> ADP + UTP in the cytosol. Nucleoside-Diphosphate Kinase (ATP:UDP) (EC 2.7.4.6), encoded by 469593.3.471_16.peg.
- ATP + Ammonium + UTP => ADP + CTP + 2 proton + hydrogenphosphate in the cytosol. CTP Synthase (NH3) (EC 6.3.4.2), encoded by 469593.3.peg.1137.
- Cytidine + UTP => CMP + proton + UDP in the cytosol. UTPcytidine 5-phosphotransferase (EC 2.7.1.48), encoded by 469593.3.peg.2437 or 469593.3.peg.576.
- Reduced thioredoxin + UTP => dUTP + Water + Oxidized thioredoxin in the cytosol. ribonucleoside-triphosphate reductase (UTP) (EC 1.17.4.2), encoded by 469593.3.peg.4683.
- AMP + UTP <=> ADP + UDP in the cytosol. Uridine triphosphate:AMP phosphotransferase (EC 2.7.4.10), encoded by 469593.3.4711_17.peg or 469593.3.4712_17.peg.
- dAMP(2-) + Water => 2-deoxyadenosine + hydrogenphosphate in the cytosol. 5-Nucleotidase (dAMP) (EC 3.1.3.5, 3.1.3.89), encoded by (469593.3.peg.3724 and 469593.3.peg.3725 and 469593.3.peg.3726) or 469593.3.peg.3998.
- AMP + Water => Adenosine + hydrogenphosphate in the cytosol. 5-Nucleotidase (AMP) (EC 3.1.3.5), encoded by (469593.3.peg.3724 and 469593.3.peg.3725 and 469593.3.peg.3726) or 469593.3.peg.3998.
- dGMP + Water => Deoxyguanosine + hydrogenphosphate in the cytosol. 5-Nucleotidase (dGMP) (EC 3.1.3.5, 3.1.3.89), encoded by (469593.3.peg.3724 and 469593.3.peg.3725 and 469593.3.peg.3726) or 469593.3.peg.3998.
- Water + Guanosine 3,5-bis(diphosphate) => GDP + Diphosphate in the cytosol. guanosine-3,5-bis(diphosphate) 3-diphosphatase (EC 3.1.7.2), encoded by 469593.3.peg.4797.
- ADP + Reduced thioredoxin => dADP + Water + Oxidized thioredoxin in the cytosol. Ribonucleoside-Diphosphate Reductase (ADP) (EC 1.17.4.1), encoded by 469593.3.peg.1552 and 469593.3.peg.1553.
- GDP + Reduced thioredoxin => dGDP + Water + Oxidized thioredoxin in the cytosol. Ribonucleoside-Diphosphate Reductase (GDP) (EC 1.17.4.1), encoded by 469593.3.peg.1552 and 469593.3.peg.1553.
- Reduced thioredoxin + UDP => dUDP + Water + Oxidized thioredoxin in the cytosol. Ribonucleoside-Diphosphate Reductase (UDP) (EC 1.17.4.1), encoded by 469593.3.peg.1552 and 469593.3.peg.1553.
- ATP + Reduced thioredoxin => dATP + Water + Oxidized thioredoxin in the cytosol. ribonucleoside-triphosphate reductase (ATP) (EC 1.17.4.2), encoded by 469593.3.peg.4683.
- GTP + Reduced thioredoxin => dGTP + Water + Oxidized thioredoxin in the cytosol. ribonucleoside-triphosphate reductase (GTP) (EC 1.17.4.2), encoded by 469593.3.peg.4683.
- ATP + proton + sulfate => 5-adenylyl sulfate(2-) + Diphosphate in the cytosol. Sulfate Adenylyltransferase (EC 2.7.7.4), encoded by 469593.3.2689_10.peg or 469593.3.2690_9.peg.
- 5-adenylyl sulfate(2-) + ATP => ADP + proton + Phosphoadenosine phosphosulfate in the cytosol. Adenylyl-Sulfate Kinase (EC 2.7.1.25), encoded by 469593.3.2688.peg.
- ATP + Thymidine => ADP + dTMP + proton in the cytosol. Thymidine Kinase (ATP:Thymidine) (EC 2.7.1.145, 2.7.1.21), encoded by 469593.3.peg.3914.
- ATP + UMP <=> ADP + UDP in the cytosol. UMP Kinase (EC 2.7.4.14, 2.7.4.22, 2.7.4.4), encoded by 469593.3.peg.3943.
- Cytidine + ITP(3-) => CMP + proton + IDP(3-) in the cytosol. ITPcytidine 5-phosphotransferase (EC 2.7.4.14), encoded by 469593.3.peg.2701 or 469593.3.peg.4464.
- ATP + IDP(3-) <=> ADP + ITP(3-) in the cytosol. Nucleoside-Diphosphate Kinase (ATP:IDP) (EC 2.7.4.6), encoded by 469593.3.peg.471.

Subsystem: Nucleotide interconversion